Phospholipid Biosynthesis CL(10:0/19:1(9Z)/10:0/19:1(9Z)) (SMP0559112)

Organism: Bacteroides graminisolvens DSM 19988 = JCM 15093
Category: Metabolite Pathway / Metabolic
Propagated by homology from SMP0001778

Description
Phospholipids are membrane components in E. coli. The major phospholipids of E. coli are phosphatidylethanolamine, phosphatidylglycerol, and cardiolipin. All phospholipids contain sn-glycerol-3-phosphate esterified with fatty acids at the sn-1 and sn-2 positions. The reaction starts from a glycerone phosphate (dihydroxyacetone phosphate) produced in glycolysis. The glycerone phosphate is transformed into an sn-glycerol 3-phosphate (glycerol 3 phosphate) by NADPH-driven glycerol-3-phosphate dehydrogenase. sn-Glycerol 3-phosphate is transformed to a 1-acyl-sn-glycerol 3-phosphate (lysophosphatidic acid). This can be achieved by an sn-glycerol-3-phosphate acyltransferase that interacts either with a long-chain acyl-CoA or with an acyl-[acp]. The 1-acyl-sn-glycerol 3-phosphate is transformed into a 1,2-diacyl-sn-glycerol 3-phosphate (phosphatidic acid) through a 1-acylglycerol-3-phosphate O-acyltransferase. This compound is then converted into a CPD-diacylglycerol through a CTP phosphatidate cytididyltransferase. CPD-diacylglycerol can be transformed either into an L-1-phosphatidylserine or an L-1-phosphatidylglycerol-phosphate through a phosphatidylserine synthase or a phosphatidylglycerophosphate synthase, respectively. The L-1-phosphatidylserine transforms into L-1-phosphatidylethanolamine through a phosphatidylserine decarboxylase. On the other hand, L-1-phosphatidylglycerol-phosphate gets transformed into an L-1-phosphatidyl-glycerol through a phosphatidylglycerophosphatase. These 2 products combine to produce a cardiolipin and an ethanolamine. The L-1 phosphatidyl-glycerol can also interact with cardiolipin synthase resulting in a glycerol and a cardiolipin.